One subsystem of Lactobacillus rhamnosus strain Lrh14 (Tjmoutinho/Lactobacillus), a genome-scale metabolic model of Lacticaseibacillus rhamnosus: 12 reactions and 5 genes.
The model file names no subsystems; reactions are grouped by the subsystem or pathway that their identifiers have in BiGG, VMH, KEGG or MetaCyc, so a group may be only a fragment of its pathway.

1. [Acyl-carrier-protein] acetyltransferase
   CoA + H+ + hexadecanoyl-acp <-> Palmitoyl-CoA + ACP  (cytosol)
   Genes: 47715_._167_._peg_._1821

2. Malonyl-CoA:[acyl-carrier-protein] S-malonyltransferase, EC 2.3.1.39, 2.3.1.85, 2.3.1.86
   H+ + Malonyl-CoA + ACP <-> CoA + Malonyl-acyl-carrierprotein-  (cytosol)
   Genes: 47715_._167_._peg_._1821

3. butyryl-[acyl-carrier protein]:malonyl-[acyl-carrier-protein] C-acyltransferase (decarboxylating), EC 2.3.1.179, 2.3.1.180, 2.3.1.41
   Butyryl-ACP + Malonyl-acyl-carrierprotein- -> CO2 + 3-Oxohexanoyl-[acp] + ACP  (cytosol)
   Genes: 47715_._167_._peg_._1818 and 47715_._167_._peg_._1823

4. acetyl-CoA:[acyl-carrier-protein] S-acetyltransferase, EC 2.3.1.179, 2.3.1.180, 2.3.1.38
   Acetyl-CoA + ACP <-> CoA + Acetyl-ACP  (cytosol)
   Genes: 47715_._167_._peg_._1818 and 47715_._167_._peg_._1823

5. Acyl-[acyl-carrier-protein]:malonyl-[acyl-carrier-protein] C-acyltransferase (decarboxylating), EC 2.3.1.179, 2.3.1.180, 2.3.1.41
   Malonyl-acyl-carrierprotein- + Acetyl-ACP -> CO2 + Acetoacetyl-ACP + ACP  (cytosol)
   Genes: 47715_._167_._peg_._1818 and 47715_._167_._peg_._1823

6. hexanoyl-[acyl-carrier protein]:malonyl-[acyl-carrier-protein] C-acyltransferase (decarboxylating), EC 2.3.1.179, 2.3.1.180, 2.3.1.41
   H+ + Hexanoyl-ACP + Malonyl-acyl-carrierprotein- -> CO2 + 3-oxooctanoyl-acp + ACP  (cytosol)
   Genes: 47715_._167_._peg_._1818 and 47715_._167_._peg_._1823

7. Decanoyl-[acyl-carrier protein]:malonyl-[acyl-carrier-protein] C-acyltransferase (decarboxylating), EC 2.3.1.179, 2.3.1.180, 2.3.1.41
   Decanoyl-ACP + Malonyl-acyl-carrierprotein- -> CO2 + 3-oxododecanoyl-acp + ACP  (cytosol)
   Genes: 47715_._167_._peg_._1818 and 47715_._167_._peg_._1823

8. dodecanoyl-[acyl-carrier-protein]:malonyl-[acyl-carrier-protein] C-acyltransferase (decarboxylating), EC 2.3.1.179, 2.3.1.180, 2.3.1.41
   Dodecanoyl-ACP + Malonyl-acyl-carrierprotein- -> CO2 + 3-oxotetradecanoyl-acp + ACP  (cytosol)
   Genes: 47715_._167_._peg_._1818 and 47715_._167_._peg_._1823

9. Tetradecanoyl-[acyl-carrier protein]:malonyl-[acyl-carrier-protein] C-acyltransferase (decarboxylating), EC 2.3.1.179, 2.3.1.180, 2.3.1.41
   Myristoyl-ACP + Malonyl-acyl-carrierprotein- -> CO2 + 3-oxohexadecanoyl-acp + ACP  (cytosol)
   Genes: 47715_._167_._peg_._1818 and 47715_._167_._peg_._1823

10. Octanoyl-[acyl-carrier protein]:malonyl-[acyl-carrier-protein] C-acyltransferase (decarboxylating), EC 2.3.1.179, 2.3.1.180, 2.3.1.41
   Octanoyl-ACP + Malonyl-acyl-carrierprotein- -> CO2 + 3-oxodecanoyl-acp + ACP  (cytosol)
   Genes: 47715_._167_._peg_._1818 and 47715_._167_._peg_._1823

11. Palmitate:CoA ligase (AMP-forming), EC 6.2.1.3
   ATP + CoA + Palmitate -> PPi + AMP + H+ + Palmitoyl-CoA  (cytosol)
   Genes: 47715_._167_._peg_._8

12. Acetyl-CoA:carbon-dioxide ligase (ADP-forming), EC 6.4.1.2
   ATP + Acetyl-CoA + H2CO3 <-> ADP + Phosphate + H+ + Malonyl-CoA  (cytosol)
   Genes: 47715_._167_._peg_._1629

Subsystem: Fatty acid biosynthesis